One subsystem of AGORA2 Blautia nov ERR2221279, a genome-scale metabolic model of Blautia nov ERR2221279, version 2.01: 84 reactions and 15 genes.

1. 3-oxoacyl-[acyl-carrier-protein] synthase (n-C10:0), EC 2.3.1.41
   H+ + Malonyl-[acyl-carrier protein] + Octanoyl-ACP (n-C8:0ACP) -> 3-Oxodecanoyl-[acyl-carrier protein] + acyl carrier protein + CO2  (cytosol)
   Genes: (ERR2221279.contigs.RAST.CDS.1782 or ERR2221279.contigs.RAST.CDS.3541) and (ERR2221279.contigs.RAST.CDS.3546 or ERR2221279.contigs.RAST.CDS.932)

2. 3-oxoacyl-[acyl-carrier-protein] reductase (n-C10:0), EC 1.1.1.100
   3-Oxodecanoyl-[acyl-carrier protein] + H+ + NADPH <-> (R)-3-Hydroxydecanoyl-[acyl-carrier protein] + NADP+  (cytosol)
   Genes: ERR2221279.contigs.RAST.CDS.1548 or ERR2221279.contigs.RAST.CDS.2384 or ERR2221279.contigs.RAST.CDS.1559 or ERR2221279.contigs.RAST.CDS.3221 or ERR2221279.contigs.RAST.CDS.3545 or ERR2221279.contigs.RAST.CDS.1462

3. 10-methyl-undecanoyl-ACPmalonyl-[acyl-carrier-protein] C-acyltransferase (decarboxylating), EC 2.3.1.41
   10-methyl-undecanoyl-ACP + H+ + Malonyl-[acyl-carrier protein] -> 12-methyl-3-oxo-tridecanoyl-ACP + acyl carrier protein + CO2  (cytosol)
   Genes: (ERR2221279.contigs.RAST.CDS.3546 or ERR2221279.contigs.RAST.CDS.932) and (ERR2221279.contigs.RAST.CDS.1782 or ERR2221279.contigs.RAST.CDS.3541)

4. 12-methyl-3-oxo-tridecanoyl-ACPNADP+ oxidoreductase, EC 1.1.1.100
   12-methyl-3-oxo-tridecanoyl-ACP + H+ + NADPH <-> 12-methyl-3-hydroxy-tridecanoyl-ACP + NADP+  (cytosol)
   Genes: ERR2221279.contigs.RAST.CDS.3221 or ERR2221279.contigs.RAST.CDS.3545 or ERR2221279.contigs.RAST.CDS.1462 or ERR2221279.contigs.RAST.CDS.2384 or ERR2221279.contigs.RAST.CDS.1559 or ERR2221279.contigs.RAST.CDS.1548

5. 3-oxoacyl-[acyl-carrier-protein] synthase (n-C12:0), EC 2.3.1.41
   Decanoyl-ACP (n-C10:0ACP) + H+ + Malonyl-[acyl-carrier protein] -> 3-Oxododecanoyl-[acyl-carrier protein] + acyl carrier protein + CO2  (cytosol)
   Genes: (ERR2221279.contigs.RAST.CDS.932 or ERR2221279.contigs.RAST.CDS.3546) and (ERR2221279.contigs.RAST.CDS.1782 or ERR2221279.contigs.RAST.CDS.3541)

6. 3-oxoacyl-[acyl-carrier-protein] reductase (n-C12:0), EC 1.1.1.100
   3-Oxododecanoyl-[acyl-carrier protein] + H+ + NADPH <-> (R)-3-Hydroxydodecanoyl-[acyl-carrier protein] + NADP+  (cytosol)
   Genes: ERR2221279.contigs.RAST.CDS.2384 or ERR2221279.contigs.RAST.CDS.1559 or ERR2221279.contigs.RAST.CDS.3545 or ERR2221279.contigs.RAST.CDS.3221 or ERR2221279.contigs.RAST.CDS.1462 or ERR2221279.contigs.RAST.CDS.1548

7. 12-methyl-tridecanoyl-ACPmalonyl-[acyl-carrier-protein] C-acyltransferase (decarboxylating), EC 2.3.1.41
   12-methyl-tridecanoyl-ACP + H+ + Malonyl-[acyl-carrier protein] -> 14-methyl-3-oxo-pentadecanoyl-ACP + acyl carrier protein + CO2  (cytosol)
   Genes: (ERR2221279.contigs.RAST.CDS.1782 or ERR2221279.contigs.RAST.CDS.3541) and (ERR2221279.contigs.RAST.CDS.932 or ERR2221279.contigs.RAST.CDS.3546)

8. 14-methyl-3-oxo-pentadecanoyl-ACPNADP+ oxidoreductase, EC 1.1.1.100
   14-methyl-3-oxo-pentadecanoyl-ACP + H+ + NADPH <-> 14-methyl-3-hydroxy-pentadecanoyl-ACP + NADP+  (cytosol)
   Genes: ERR2221279.contigs.RAST.CDS.1548 or ERR2221279.contigs.RAST.CDS.1462 or ERR2221279.contigs.RAST.CDS.3221 or ERR2221279.contigs.RAST.CDS.3545 or ERR2221279.contigs.RAST.CDS.1559 or ERR2221279.contigs.RAST.CDS.2384

9. 3-oxoacyl-[acyl-carrier-protein] synthase (n-C14:0), EC 2.3.1.41
   Dodecanoyl-ACP (n-C12:0ACP) + H+ + Malonyl-[acyl-carrier protein] -> 3-Oxotetradecanoyl-[acyl-carrier protein] + acyl carrier protein + CO2  (cytosol)
   Genes: (ERR2221279.contigs.RAST.CDS.932 or ERR2221279.contigs.RAST.CDS.3546) and (ERR2221279.contigs.RAST.CDS.3541 or ERR2221279.contigs.RAST.CDS.1782)

10. 3-oxoacyl-[acyl-carrier-protein] reductase (n-C14:0), EC 1.1.1.100
   3-Oxotetradecanoyl-[acyl-carrier protein] + H+ + NADPH <-> (R)-3-Hydroxytetradecanoyl-[acyl-carrier protein] + NADP+  (cytosol)
   Genes: ERR2221279.contigs.RAST.CDS.2384 or ERR2221279.contigs.RAST.CDS.1559 or ERR2221279.contigs.RAST.CDS.3545 or ERR2221279.contigs.RAST.CDS.3221 or ERR2221279.contigs.RAST.CDS.1462 or ERR2221279.contigs.RAST.CDS.1548

11. 3-oxoacyl-[acyl-carrier-protein] synthase (n-C16:0), EC 2.3.1.41
   H+ + Malonyl-[acyl-carrier protein] + Myristoyl-ACP (n-C14:0ACP) -> 3-Oxohexadecanoyl-[acyl-carrier protein] + acyl carrier protein + CO2  (cytosol)
   Genes: (ERR2221279.contigs.RAST.CDS.3541 or ERR2221279.contigs.RAST.CDS.1782) and (ERR2221279.contigs.RAST.CDS.932 or ERR2221279.contigs.RAST.CDS.3546)

12. 3-oxoacyl-[acyl-carrier-protein] reductase (n-C16:0), EC 1.1.1.100
   3-Oxohexadecanoyl-[acyl-carrier protein] + H+ + NADPH <-> R-3-hydroxypalmitoyl-[acyl-carrier protein] + NADP+  (cytosol)
   Genes: ERR2221279.contigs.RAST.CDS.1548 or ERR2221279.contigs.RAST.CDS.1559 or ERR2221279.contigs.RAST.CDS.2384 or ERR2221279.contigs.RAST.CDS.1462 or ERR2221279.contigs.RAST.CDS.3545 or ERR2221279.contigs.RAST.CDS.3221

13. 3-oxoacyl-[acyl-carrier-protein] synthase (n-C18:0), EC 2.3.1.41
   H+ + Malonyl-[acyl-carrier protein] + Palmitoyl-ACP (n-C16:0ACP) -> 3-Oxooctadecanoyl-[acyl-carrier protein] + acyl carrier protein + CO2  (cytosol)
   Genes: (ERR2221279.contigs.RAST.CDS.3546 or ERR2221279.contigs.RAST.CDS.932) and (ERR2221279.contigs.RAST.CDS.1782 or ERR2221279.contigs.RAST.CDS.3541)

14. 3-oxoacyl-[acyl-carrier-protein] reductase (n-C18:0), EC 1.1.1.100
   3-Oxooctadecanoyl-[acyl-carrier protein] + H+ + NADPH <-> (R)-3-Hydroxyoctadecanoyl-[acyl-carrier protein] + NADP+  (cytosol)
   Genes: ERR2221279.contigs.RAST.CDS.1559 or ERR2221279.contigs.RAST.CDS.2384 or ERR2221279.contigs.RAST.CDS.1462 or ERR2221279.contigs.RAST.CDS.3221 or ERR2221279.contigs.RAST.CDS.3545 or ERR2221279.contigs.RAST.CDS.1548

15. 2-methylpropionyl-ACPmalonyl-[acyl-carrier-protein] C-acyltransferase (decarboxylating), EC 2.3.1.41
   2-methylpropionyl-ACP,isobutyryl-ACP + H+ + Malonyl-[acyl-carrier protein] -> 4-methyl-3-oxo-pentanoyl-ACP + acyl carrier protein + CO2  (cytosol)
   Genes: (ERR2221279.contigs.RAST.CDS.3546 or ERR2221279.contigs.RAST.CDS.932) and (ERR2221279.contigs.RAST.CDS.3541 or ERR2221279.contigs.RAST.CDS.1782)

16. 4-methyl-3-oxo-pentanoyl-ACPNADP+ oxidoreductase, EC 1.1.1.100
   4-methyl-3-oxo-pentanoyl-ACP + H+ + NADPH <-> 4-methyl-3-hydroxy-pentanoyl-ACP + NADP+  (cytosol)
   Genes: ERR2221279.contigs.RAST.CDS.1548 or ERR2221279.contigs.RAST.CDS.1559 or ERR2221279.contigs.RAST.CDS.2384 or ERR2221279.contigs.RAST.CDS.1462 or ERR2221279.contigs.RAST.CDS.3221 or ERR2221279.contigs.RAST.CDS.3545

17. 3-methylbutanoyl-ACPmalonyl-[acyl-carrier-protein] C-acyltransferase (decarboxylating), EC 2.3.1.41
   3-methylbutanoyl-ACP,isovaleryl-ACP + H+ + Malonyl-[acyl-carrier protein] -> 5-methyl-3-oxo-hexanoyl-ACP + acyl carrier protein + CO2  (cytosol)
   Genes: (ERR2221279.contigs.RAST.CDS.932 or ERR2221279.contigs.RAST.CDS.3546) and (ERR2221279.contigs.RAST.CDS.3541 or ERR2221279.contigs.RAST.CDS.1782)

18. 5-methyl-3-oxo-hexanoyl-ACPNADP+ oxidoreductase, EC 1.1.1.100
   5-methyl-3-oxo-hexanoyl-ACP + H+ + NADPH <-> 5-methyl-3-hydroxy-hexanoyl-ACP + NADP+  (cytosol)
   Genes: ERR2221279.contigs.RAST.CDS.1559 or ERR2221279.contigs.RAST.CDS.2384 or ERR2221279.contigs.RAST.CDS.1462 or ERR2221279.contigs.RAST.CDS.3545 or ERR2221279.contigs.RAST.CDS.3221 or ERR2221279.contigs.RAST.CDS.1548

19. 5-methyl-3-hydroxy-hexanoyl-ACP hydro-lyase, EC 4.2.1.59
   5-methyl-3-hydroxy-hexanoyl-ACP -> 5-methyl-trans-hex-2-enoyl-ACP + H2O  (cytosol)

20. 5mthex2eACP[c][e]:nad[c]P+ oxidoreductase (A-specific), EC 1.3.1.10
   5-methyl-trans-hex-2-enoyl-ACP + H+ + NADPH -> 5-methyl-hexanoyl-ACP + NADP+  (cytosol)

21. 5-methyl-hexanoyl-ACPmalonyl-[acyl-carrier-protein] C-acyltransferase (decarboxylating), EC 2.3.1.41
   5-methyl-hexanoyl-ACP + H+ + Malonyl-[acyl-carrier protein] -> 7-methyl-3-oxo-octanoyl-ACP + acyl carrier protein + CO2  (cytosol)
   Genes: (ERR2221279.contigs.RAST.CDS.3546 or ERR2221279.contigs.RAST.CDS.932) and (ERR2221279.contigs.RAST.CDS.3541 or ERR2221279.contigs.RAST.CDS.1782)

22. 7-methyl-3-oxo-octanoyl-ACPNADP+ oxidoreductase, EC 1.1.1.100
   7-methyl-3-oxo-octanoyl-ACP + H+ + NADPH <-> 7-methyl-3-hydroxy-octanoyl-ACP + NADP+  (cytosol)
   Genes: ERR2221279.contigs.RAST.CDS.3221 or ERR2221279.contigs.RAST.CDS.3545 or ERR2221279.contigs.RAST.CDS.1462 or ERR2221279.contigs.RAST.CDS.2384 or ERR2221279.contigs.RAST.CDS.1559 or ERR2221279.contigs.RAST.CDS.1548

23. 7-methyl-3-hydroxy-octanoyl-ACP hydro-lyase, EC 4.2.1.59
   7-methyl-3-hydroxy-octanoyl-ACP -> 7-methyl-trans-oct-2-enoyl-ACP + H2O  (cytosol)

24. 7mtoct2eACP[c][e]:nad[c]P+ oxidoreductase (A-specific), EC 1.3.1.10
   7-methyl-trans-oct-2-enoyl-ACP + H+ + NADPH -> 7-methyl-octanoyl-ACP + NADP+  (cytosol)

25. 7-methyl-octanoyl-ACPmalonyl-[acyl-carrier-protein] C-acyltransferase (decarboxylating), EC 2.3.1.41
   7-methyl-octanoyl-ACP + H+ + Malonyl-[acyl-carrier protein] -> 9-methyl-3-oxo-decanoyl-ACP + acyl carrier protein + CO2  (cytosol)
   Genes: (ERR2221279.contigs.RAST.CDS.932 or ERR2221279.contigs.RAST.CDS.3546) and (ERR2221279.contigs.RAST.CDS.1782 or ERR2221279.contigs.RAST.CDS.3541)

26. 9-methyl-3-oxo-decanoyl-ACPNADP+ oxidoreductase, EC 1.1.1.100
   9-methyl-3-oxo-decanoyl-ACP + H+ + NADPH <-> 9-methyl-3-hydroxy-decanoyl-ACP + NADP+  (cytosol)
   Genes: ERR2221279.contigs.RAST.CDS.3221 or ERR2221279.contigs.RAST.CDS.3545 or ERR2221279.contigs.RAST.CDS.1462 or ERR2221279.contigs.RAST.CDS.2384 or ERR2221279.contigs.RAST.CDS.1559 or ERR2221279.contigs.RAST.CDS.1548

27. 9-methyl-3-hydroxy-decanoyl-ACP hydro-lyase, EC 4.2.1.59
   9-methyl-3-hydroxy-decanoyl-ACP -> 9-methyl-trans-dec-2-enoyl-ACP + H2O  (cytosol)

28. 9mtdec2eACP[c][e]:nad[c]P+ oxidoreductase (A-specific, EC 1.3.1.10
   9-methyl-trans-dec-2-enoyl-ACP + H+ + NADPH -> 9-methyl-decanoyl-ACP + NADP+  (cytosol)

29. 9-methyl-decanoyl-ACPmalonyl-[acyl-carrier-protein] C-acyltransferase (decarboxylating), EC 2.3.1.41
   9-methyl-decanoyl-ACP + H+ + Malonyl-[acyl-carrier protein] -> 11-methyl-3-oxo-dodecanoyl-ACP + acyl carrier protein + CO2  (cytosol)
   Genes: (ERR2221279.contigs.RAST.CDS.1782 or ERR2221279.contigs.RAST.CDS.3541) and (ERR2221279.contigs.RAST.CDS.3546 or ERR2221279.contigs.RAST.CDS.932)

30. 11-methyl-3-oxo-dodecanoyl-ACPNADP+ oxidoreductase, EC 1.1.1.100
   11-methyl-3-oxo-dodecanoyl-ACP + H+ + NADPH <-> 11-methyl-3-hydroxy-dodecanoyl-ACP + NADP+  (cytosol)
   Genes: ERR2221279.contigs.RAST.CDS.1548 or ERR2221279.contigs.RAST.CDS.1559 or ERR2221279.contigs.RAST.CDS.2384 or ERR2221279.contigs.RAST.CDS.1462 or ERR2221279.contigs.RAST.CDS.3221 or ERR2221279.contigs.RAST.CDS.3545

31. 11-methyl-3-hydroxy-dodecanoyl-ACP hydro-lyase, EC 4.2.1.59
   11-methyl-3-hydroxy-dodecanoyl-ACP -> 11-methyl-trans-dodec-2-enoyl-ACP + H2O  (cytosol)

32. 11mtddec2eACP[c][e]:nad[c]P+ oxidoreductase (A-specific), EC 1.3.1.10
   11-methyl-trans-dodec-2-enoyl-ACP + H+ + NADPH -> 11-methyl-dodecanoyl-ACP + NADP+  (cytosol)

33. 11-methyl-dodecanoyl-ACPmalonyl-[acyl-carrier-protein] C-acyltransferase (decarboxylating), EC 2.3.1.41
   11-methyl-dodecanoyl-ACP + H+ + Malonyl-[acyl-carrier protein] -> 13-methyl-3-oxo-tetra-decanoyl-ACP + acyl carrier protein + CO2  (cytosol)
   Genes: (ERR2221279.contigs.RAST.CDS.1782 or ERR2221279.contigs.RAST.CDS.3541) and (ERR2221279.contigs.RAST.CDS.932 or ERR2221279.contigs.RAST.CDS.3546)

34. 13-methyl-3-oxo-tetra-decanoyl-ACPNADP+ oxidoreductase, EC 1.1.1.100
   13-methyl-3-oxo-tetra-decanoyl-ACP + H+ + NADPH <-> 13-methyl-3-hydroxy-tetra-decanoyl-ACP + NADP+  (cytosol)
   Genes: ERR2221279.contigs.RAST.CDS.1548 or ERR2221279.contigs.RAST.CDS.1559 or ERR2221279.contigs.RAST.CDS.2384 or ERR2221279.contigs.RAST.CDS.1462 or ERR2221279.contigs.RAST.CDS.3545 or ERR2221279.contigs.RAST.CDS.3221

35. 13-methyl-3-hydroxy-tetra-decanoyl-ACP hydro-lyase, EC 4.2.1.59
   13-methyl-3-hydroxy-tetra-decanoyl-ACP -> 13-methyl-trans-tetra-dec-2-enoyl-ACP + H2O  (cytosol)

36. 13-methyl-trans-tetra-dec-2-enoyl-ACPNAD+ oxidoreductase (A-specific), EC 1.3.1.9
   13-methyl-trans-tetra-dec-2-enoyl-ACP + H+ + NADH -> 13-methyl-tetra-decanoyl-ACP + NAD+  (cytosol)

37. 13-methyl-tetra-decanoyl-ACPmalonyl-[acyl-carrier-protein] C-acyltransferase (decarboxylating), EC 2.3.1.41
   13-methyl-tetra-decanoyl-ACP + H+ + Malonyl-[acyl-carrier protein] -> 15-methyl-3-oxo-hexa-decanoyl-ACP + acyl carrier protein + CO2  (cytosol)
   Genes: (ERR2221279.contigs.RAST.CDS.932 or ERR2221279.contigs.RAST.CDS.3546) and (ERR2221279.contigs.RAST.CDS.3541 or ERR2221279.contigs.RAST.CDS.1782)

38. 15-methyl-3-oxo-hexa-decanoyl-ACPNADP+ oxidoreductase, EC 1.1.1.100
   15-methyl-3-oxo-hexa-decanoyl-ACP + H+ + NADPH <-> 15-methyl-3-hydroxy-hexa-decanoyl-ACP + NADP+  (cytosol)
   Genes: ERR2221279.contigs.RAST.CDS.2384 or ERR2221279.contigs.RAST.CDS.1559 or ERR2221279.contigs.RAST.CDS.3545 or ERR2221279.contigs.RAST.CDS.3221 or ERR2221279.contigs.RAST.CDS.1462 or ERR2221279.contigs.RAST.CDS.1548

39. 15-methyl-3-hydroxy-hexa-decanoyl-ACP hydro-lyase, EC 4.2.1.59
   15-methyl-3-hydroxy-hexa-decanoyl-ACP -> 15-methyl-trans-hexa-dec-2-enoyl-ACP + H2O  (cytosol)

40. 15-methyl-trans-hexa-dec-2-enoyl-ACPNAD+ oxidoreductase (A-specific), EC 1.3.1.9
   15-methyl-trans-hexa-dec-2-enoyl-ACP + H+ + NADH -> 15-methyl-hexa-decanoyl-ACP + NAD+  (cytosol)

41. 4-methyl-3-oxo-hexanoyl-ACPmalonyl-[acyl-carrier-protein] C-acyltransferase (decarboxylating), EC 2.3.1.41
   2-methylbutanoyl-ACP,2-methylbutyryl-ACP + H+ + Malonyl-[acyl-carrier protein] -> 4-methyl-3-oxo-hexanoyl-ACP + acyl carrier protein + CO2  (cytosol)
   Genes: (ERR2221279.contigs.RAST.CDS.932 or ERR2221279.contigs.RAST.CDS.3546) and (ERR2221279.contigs.RAST.CDS.3541 or ERR2221279.contigs.RAST.CDS.1782)

42. 4-methyl-3-oxo-hexanoyl-ACPNADP+ oxidoreductase, EC 1.1.1.100
   4-methyl-3-oxo-hexanoyl-ACP + H+ + NADPH <-> 4-methyl-3-hydroxy-hexanoyl-ACP + NADP+  (cytosol)
   Genes: ERR2221279.contigs.RAST.CDS.1462 or ERR2221279.contigs.RAST.CDS.3221 or ERR2221279.contigs.RAST.CDS.3545 or ERR2221279.contigs.RAST.CDS.1559 or ERR2221279.contigs.RAST.CDS.2384 or ERR2221279.contigs.RAST.CDS.1548

43. 4-methyl-3-hydroxy-hexanoyl-ACP hydro-lyase, EC 4.2.1.59
   4-methyl-3-hydroxy-hexanoyl-ACP -> 4-methyl-trans-hex-2-enoyl-ACP + H2O  (cytosol)

44. 4mthex2eACP[c][e]:nad[c]P+ oxidoreductase (A-specific), EC 1.3.1.10
   4-methyl-trans-hex-2-enoyl-ACP + H+ + NADPH -> 4-methyl-hexanoyl-ACP + NADP+  (cytosol)

45. 4-methyl-hexanoyl-ACPmalonyl-[acyl-carrier-protein] C-acyltransferase (decarboxylating), EC 2.3.1.41
   4-methyl-hexanoyl-ACP + H+ + Malonyl-[acyl-carrier protein] -> 6-methyl-3-oxo-octanoyl-ACP + acyl carrier protein + CO2  (cytosol)
   Genes: (ERR2221279.contigs.RAST.CDS.932 or ERR2221279.contigs.RAST.CDS.3546) and (ERR2221279.contigs.RAST.CDS.1782 or ERR2221279.contigs.RAST.CDS.3541)

46. 6-methyl-3-oxo-octanoyl-ACPNADP+ oxidoreductase, EC 1.1.1.100
   6-methyl-3-oxo-octanoyl-ACP + H+ + NADPH <-> 6-methyl-3-hydroxy-octanoyl-ACP + NADP+  (cytosol)
   Genes: ERR2221279.contigs.RAST.CDS.1548 or ERR2221279.contigs.RAST.CDS.3545 or ERR2221279.contigs.RAST.CDS.3221 or ERR2221279.contigs.RAST.CDS.1462 or ERR2221279.contigs.RAST.CDS.2384 or ERR2221279.contigs.RAST.CDS.1559

47. 6-methyl-3-hydroxy-octanoyl-ACP hydro-lyase, EC 4.2.1.59
   6-methyl-3-hydroxy-octanoyl-ACP -> 6-methyl-trans-oct-2-enoyl-ACP + H2O  (cytosol)

48. 6mtoct2eACP[c][e]:nad[c]P+ oxidoreductase (A-specific), EC 1.3.1.10
   6-methyl-trans-oct-2-enoyl-ACP + H+ + NADPH -> 6-methyl-octanoyl-ACP + NADP+  (cytosol)

49. 6-methyl-octanoyl-ACPmalonyl-[acyl-carrier-protein] C-acyltransferase (decarboxylating), EC 2.3.1.41
   6-methyl-octanoyl-ACP + H+ + Malonyl-[acyl-carrier protein] -> 8-methyl-3-oxo-decanoyl-ACP + acyl carrier protein + CO2  (cytosol)
   Genes: (ERR2221279.contigs.RAST.CDS.3541 or ERR2221279.contigs.RAST.CDS.1782) and (ERR2221279.contigs.RAST.CDS.932 or ERR2221279.contigs.RAST.CDS.3546)

50. 8-methyl-3-oxo-decanoyl-ACPNADP+ oxidoreductase, EC 1.1.1.100
   8-methyl-3-oxo-decanoyl-ACP + H+ + NADPH <-> 8-methyl-3-hydroxy-decanoyl-ACP + NADP+  (cytosol)
   Genes: ERR2221279.contigs.RAST.CDS.1548 or ERR2221279.contigs.RAST.CDS.1462 or ERR2221279.contigs.RAST.CDS.3545 or ERR2221279.contigs.RAST.CDS.3221 or ERR2221279.contigs.RAST.CDS.1559 or ERR2221279.contigs.RAST.CDS.2384

51. 8-methyl-3-hydroxy-decanoyl-ACP hydro-lyase, EC 4.2.1.59
   8-methyl-3-hydroxy-decanoyl-ACP -> 8-methyl-trans-dec-2-enoyl-ACP + H2O  (cytosol)

52. 8mtdec2eACP[c][e]:nad[c]P+ oxidoreductase (A-specific), EC 1.3.1.10
   8-methyl-trans-dec-2-enoyl-ACP + H+ + NADPH -> 8-methyl-decanoyl-ACP + NADP+  (cytosol)

53. 8-methyl-decanoyl-ACPmalonyl-[acyl-carrier-protein] C-acyltransferase (decarboxylating), EC 2.3.1.41
   8-methyl-decanoyl-ACP + H+ + Malonyl-[acyl-carrier protein] -> 10-methyl-3-oxo-dodecanoyl-ACP + acyl carrier protein + CO2  (cytosol)
   Genes: (ERR2221279.contigs.RAST.CDS.1782 or ERR2221279.contigs.RAST.CDS.3541) and (ERR2221279.contigs.RAST.CDS.3546 or ERR2221279.contigs.RAST.CDS.932)

54. 10-methyl-3-oxo-dodecanoyl-ACPNADP+ oxidoreductase, EC 1.1.1.100
   10-methyl-3-oxo-dodecanoyl-ACP + H+ + NADPH <-> 10-methyl-3-hydroxy-dodecanoyl-ACP + NADP+  (cytosol)
   Genes: ERR2221279.contigs.RAST.CDS.3221 or ERR2221279.contigs.RAST.CDS.3545 or ERR2221279.contigs.RAST.CDS.1462 or ERR2221279.contigs.RAST.CDS.2384 or ERR2221279.contigs.RAST.CDS.1559 or ERR2221279.contigs.RAST.CDS.1548

55. 10-methyl-3-hydroxy-dodecanoyl-ACP hydro-lyase, EC 4.2.1.59
   10-methyl-3-hydroxy-dodecanoyl-ACP -> 10-methyl-trans-dodec-2-enoyl-ACP + H2O  (cytosol)

56. 10mtddec2eACP[c][e]:nad[c]P+ oxidoreductase (A-specific), EC 1.3.1.10
   10-methyl-trans-dodec-2-enoyl-ACP + H+ + NADPH -> 10-methyl-dodecanoyl-ACP + NADP+  (cytosol)

57. 10-methyl-dodecanoyl-ACPmalonyl-[acyl-carrier-protein] C-acyltransferase (decarboxylating), EC 2.3.1.41
   10-methyl-dodecanoyl-ACP + H+ + Malonyl-[acyl-carrier protein] -> 12-methyl-3-oxo-tetra-decanoyl-ACP + acyl carrier protein + CO2  (cytosol)
   Genes: (ERR2221279.contigs.RAST.CDS.3546 or ERR2221279.contigs.RAST.CDS.932) and (ERR2221279.contigs.RAST.CDS.3541 or ERR2221279.contigs.RAST.CDS.1782)

58. 12-methyl-3-oxo-tetra-decanoyl-ACPNADP+ oxidoreductase, EC 1.1.1.100
   12-methyl-3-oxo-tetra-decanoyl-ACP + H+ + NADPH <-> 12-methyl-3-hydroxy-tetra-decanoyl-ACP + NADP+  (cytosol)
   Genes: ERR2221279.contigs.RAST.CDS.1548 or ERR2221279.contigs.RAST.CDS.1559 or ERR2221279.contigs.RAST.CDS.2384 or ERR2221279.contigs.RAST.CDS.1462 or ERR2221279.contigs.RAST.CDS.3221 or ERR2221279.contigs.RAST.CDS.3545

59. 12-methyl-3-hydroxy-tetra-decanoyl-ACP hydro-lyase, EC 4.2.1.59
   12-methyl-3-hydroxy-tetra-decanoyl-ACP -> 12-methyl-trans-tetra-dec-2-enoyl-ACP + H2O  (cytosol)

60. 12mtmrs2eACP[c][e]:nad[c]P+ oxidoreductase (A-specific), EC 1.3.1.10
   12-methyl-trans-tetra-dec-2-enoyl-ACP + H+ + NADPH -> 12-methyl-tetra-decanoyl-ACP + NADP+  (cytosol)

61. 12-methyl-tetra-decanoyl-ACPmalonyl-[acyl-carrier-protein] C-acyltransferase (decarboxylating), EC 2.3.1.41
   12-methyl-tetra-decanoyl-ACP + H+ + Malonyl-[acyl-carrier protein] -> 14-methyl-3-oxo-hexa-decanoyl-ACP + acyl carrier protein + CO2  (cytosol)
   Genes: (ERR2221279.contigs.RAST.CDS.3541 or ERR2221279.contigs.RAST.CDS.1782) and (ERR2221279.contigs.RAST.CDS.3546 or ERR2221279.contigs.RAST.CDS.932)

62. 14-methyl-3-oxo-hexa-decanoyl-ACPNADP+ oxidoreductase, EC 1.1.1.100
   14-methyl-3-oxo-hexa-decanoyl-ACP + H+ + NADPH <-> 14-methyl-3-hydroxy-hexa-decanoyl-ACP + NADP+  (cytosol)
   Genes: ERR2221279.contigs.RAST.CDS.3545 or ERR2221279.contigs.RAST.CDS.3221 or ERR2221279.contigs.RAST.CDS.1462 or ERR2221279.contigs.RAST.CDS.2384 or ERR2221279.contigs.RAST.CDS.1559 or ERR2221279.contigs.RAST.CDS.1548

63. 14-methyl-3-hydroxy-hexa-decanoyl-ACP hydro-lyase, EC 4.2.1.59
   14-methyl-3-hydroxy-hexa-decanoyl-ACP -> 14-methyl-trans-hexa-dec-2-enoyl-ACP + H2O  (cytosol)

64. 14mtpalm2eACP[c][e]:nad[c]P+ oxidoreductase (A-specific), EC 1.3.1.10
   14-methyl-trans-hexa-dec-2-enoyl-ACP + H+ + NADPH -> 14-methyl-hexa-decanoyl-ACP + NADP+  (cytosol)

65. 4-methyl-pentanoyl-ACPmalonyl-[acyl-carrier-protein] C-acyltransferase (decarboxylating), EC 2.3.1.41
   4-methyl-pentanoyl-ACP + H+ + Malonyl-[acyl-carrier protein] -> 6-methyl-3-oxo-heptanoyl-ACP + acyl carrier protein + CO2  (cytosol)
   Genes: (ERR2221279.contigs.RAST.CDS.3541 or ERR2221279.contigs.RAST.CDS.1782) and (ERR2221279.contigs.RAST.CDS.3546 or ERR2221279.contigs.RAST.CDS.932)

66. 6-methyl-3-oxo-heptanoyl-ACPNADP+ oxidoreductase, EC 1.1.1.100
   6-methyl-3-oxo-heptanoyl-ACP + H+ + NADPH <-> 6-methyl-3-hydroxy-heptanoyl-ACP + NADP+  (cytosol)
   Genes: ERR2221279.contigs.RAST.CDS.1548 or ERR2221279.contigs.RAST.CDS.1462 or ERR2221279.contigs.RAST.CDS.3221 or ERR2221279.contigs.RAST.CDS.3545 or ERR2221279.contigs.RAST.CDS.1559 or ERR2221279.contigs.RAST.CDS.2384

67. 3-oxoacyl-[acyl-carrier-protein] synthase (n-C6:0), EC 2.3.1.41
   Butyryl-ACP (n-C4:0ACP) + H+ + Malonyl-[acyl-carrier protein] -> 3-Oxohexanoyl-[acyl-carrier protein] + acyl carrier protein + CO2  (cytosol)
   Genes: (ERR2221279.contigs.RAST.CDS.932 or ERR2221279.contigs.RAST.CDS.3546) and (ERR2221279.contigs.RAST.CDS.1782 or ERR2221279.contigs.RAST.CDS.3541)

68. 3-oxoacyl-[acyl-carrier-protein] reductase (n-C6:0), EC 1.1.1.100
   3-Oxohexanoyl-[acyl-carrier protein] + H+ + NADPH <-> (R)-3-Hydroxyhexanoyl-[acyl-carrier protein] + NADP+  (cytosol)
   Genes: ERR2221279.contigs.RAST.CDS.1548 or ERR2221279.contigs.RAST.CDS.2384 or ERR2221279.contigs.RAST.CDS.1559 or ERR2221279.contigs.RAST.CDS.3221 or ERR2221279.contigs.RAST.CDS.3545 or ERR2221279.contigs.RAST.CDS.1462

69. 6-methyl-heptanoyl-ACPmalonyl-[acyl-carrier-protein] C-acyltransferase (decarboxylating), EC 2.3.1.41
   6-methyl-heptanoyl-ACP + H+ + Malonyl-[acyl-carrier protein] -> 8-methyl-3-oxo-nonanoyl-ACP + acyl carrier protein + CO2  (cytosol)
   Genes: (ERR2221279.contigs.RAST.CDS.1782 or ERR2221279.contigs.RAST.CDS.3541) and (ERR2221279.contigs.RAST.CDS.932 or ERR2221279.contigs.RAST.CDS.3546)

70. 8-methyl-3-oxo-nonanoyl-ACPNADP+ oxidoreductase, EC 1.1.1.100
   8-methyl-3-oxo-nonanoyl-ACP + H+ + NADPH <-> 8-methyl-3-hydroxy-nonanoyl-ACP + NADP+  (cytosol)
   Genes: ERR2221279.contigs.RAST.CDS.1462 or ERR2221279.contigs.RAST.CDS.3545 or ERR2221279.contigs.RAST.CDS.3221 or ERR2221279.contigs.RAST.CDS.1559 or ERR2221279.contigs.RAST.CDS.2384 or ERR2221279.contigs.RAST.CDS.1548

71. 3-oxoacyl-[acyl-carrier-protein] synthase (n-C8:0), EC 2.3.1.41
   H+ + Hexanoyl-ACP (n-C6:0ACP) + Malonyl-[acyl-carrier protein] -> 3-Oxooctanoyl-[acyl-carrier protein] + acyl carrier protein + CO2  (cytosol)
   Genes: (ERR2221279.contigs.RAST.CDS.3546 or ERR2221279.contigs.RAST.CDS.932) and (ERR2221279.contigs.RAST.CDS.1782 or ERR2221279.contigs.RAST.CDS.3541)

72. 3-oxoacyl-[acyl-carrier-protein] reductase (n-C8:0), EC 1.1.1.100
   3-Oxooctanoyl-[acyl-carrier protein] + H+ + NADPH <-> (R)-3-Hydroxyoctanoyl-[acyl-carrier protein] + NADP+  (cytosol)
   Genes: ERR2221279.contigs.RAST.CDS.1559 or ERR2221279.contigs.RAST.CDS.2384 or ERR2221279.contigs.RAST.CDS.1462 or ERR2221279.contigs.RAST.CDS.3221 or ERR2221279.contigs.RAST.CDS.3545 or ERR2221279.contigs.RAST.CDS.1548

73. 8-methyl-nonanoyl-ACPmalonyl-[acyl-carrier-protein] C-acyltransferase (decarboxylating), EC 2.3.1.41
   8-methyl-nonanoyl-ACP + H+ + Malonyl-[acyl-carrier protein] -> 10-methyl-3-oxo-undecanoyl-ACP + acyl carrier protein + CO2  (cytosol)
   Genes: (ERR2221279.contigs.RAST.CDS.1782 or ERR2221279.contigs.RAST.CDS.3541) and (ERR2221279.contigs.RAST.CDS.3546 or ERR2221279.contigs.RAST.CDS.932)

74. 10-methyl-3-oxo-undecanoyl-ACPNADP+ oxidoreductase, EC 1.1.1.100
   10-methyl-3-oxo-undecanoyl-ACP + H+ + NADPH <-> 10-methyl-3-hydroxy-undecanoyl-ACP + NADP+  (cytosol)
   Genes: ERR2221279.contigs.RAST.CDS.1548 or ERR2221279.contigs.RAST.CDS.1559 or ERR2221279.contigs.RAST.CDS.2384 or ERR2221279.contigs.RAST.CDS.1462 or ERR2221279.contigs.RAST.CDS.3221 or ERR2221279.contigs.RAST.CDS.3545

75. 3-hydroxyacyl-CoA dehydratase (3-hydroxybutanoyl-CoA), EC 4.2.1.17
   (S)-3-hydroxybutanoyl-CoA(4-) <-> crotonoyl-CoA(4-) + H2O  (cytosol)
   Genes: ERR2221279.contigs.RAST.CDS.3791 or ERR2221279.contigs.RAST.CDS.4098 or ERR2221279.contigs.RAST.CDS.810 or ERR2221279.contigs.RAST.CDS.906 or ERR2221279.contigs.RAST.CDS.2938

76. 3-hydroxyacyl-CoA dehydratase (3-hydroxyisobutyryl-CoA), EC 4.2.1.17
   2-Methylprop-2-enoyl-CoA + H2O -> (S)-3-Hydroxyisobutyryl-CoA  (cytosol)
   Genes: ERR2221279.contigs.RAST.CDS.906 or ERR2221279.contigs.RAST.CDS.2938 or ERR2221279.contigs.RAST.CDS.810 or ERR2221279.contigs.RAST.CDS.4098 or ERR2221279.contigs.RAST.CDS.3791

77. 3-hydroxyacyl-CoA dehydratase (3-hydroxyoctanoyl-CoA), EC 4.2.1.17
   (S)-3-Hydroxyoctanoyl-CoA <-> H2O + trans-Oct-2-enoyl-CoA  (cytosol)
   Genes: ERR2221279.contigs.RAST.CDS.4098 or ERR2221279.contigs.RAST.CDS.810 or ERR2221279.contigs.RAST.CDS.2938 or ERR2221279.contigs.RAST.CDS.906 or ERR2221279.contigs.RAST.CDS.3791

78. 3-hydroxyacyl-CoA dehydratase (3-hydroxydecanoyl-CoA), EC 4.2.1.17
   (S)-3-Hydroxydecanoyl-CoA <-> trans-Dec-2-enoyl-CoA + H2O  (cytosol)
   Genes: ERR2221279.contigs.RAST.CDS.3791 or ERR2221279.contigs.RAST.CDS.4098 or ERR2221279.contigs.RAST.CDS.810 or ERR2221279.contigs.RAST.CDS.906 or ERR2221279.contigs.RAST.CDS.2938

79. 3-hydroxyacyl-CoA dehydratase (3-hydroxydodecanoyl-CoA), EC 4.2.1.17
   (S)-3-Hydroxydodecanoyl-CoA <-> trans-Dodec-2-enoyl-CoA + H2O  (cytosol)
   Genes: ERR2221279.contigs.RAST.CDS.906 or ERR2221279.contigs.RAST.CDS.2938 or ERR2221279.contigs.RAST.CDS.4098 or ERR2221279.contigs.RAST.CDS.810 or ERR2221279.contigs.RAST.CDS.3791

80. 3-hydroxyacyl-CoA dehydratase (3-hydroxytetradecanoyl-CoA), EC 4.2.1.17
   (S)-3-Hydroxytetradecanoyl-CoA <-> H2O + trans-Tetradec-2-enoyl-CoA  (cytosol)
   Genes: ERR2221279.contigs.RAST.CDS.2938 or ERR2221279.contigs.RAST.CDS.906 or ERR2221279.contigs.RAST.CDS.4098 or ERR2221279.contigs.RAST.CDS.810 or ERR2221279.contigs.RAST.CDS.3791

81. 3-hydroxyacyl-CoA dehydratase (3-hydroxyhexadecanoyl-CoA), EC 4.2.1.17
   (S)-3-Hydroxyhexadecanoyl-CoA <-> H2O + trans-Hexadec-2-enoyl-CoA  (cytosol)
   Genes: ERR2221279.contigs.RAST.CDS.3791 or ERR2221279.contigs.RAST.CDS.4098 or ERR2221279.contigs.RAST.CDS.810 or ERR2221279.contigs.RAST.CDS.2938 or ERR2221279.contigs.RAST.CDS.906

82. 2-Methylprop-2-enoyl-CoA (2-Methylbut-2-enoyl-CoA), EC 4.2.1.17
   2-methylcrotonoyl-CoA(4-) + H2O <-> (2S,3S)-3-hydroxy-2-methylbutanoyl-CoA(4-)  (cytosol)
   Genes: ERR2221279.contigs.RAST.CDS.3791 or ERR2221279.contigs.RAST.CDS.2938 or ERR2221279.contigs.RAST.CDS.906 or ERR2221279.contigs.RAST.CDS.810 or ERR2221279.contigs.RAST.CDS.4098

83. beta-ketoacyl-ACP synthase, EC 2.3.1.41
   Acetyl-ACP + H+ + Malonyl-[acyl-carrier protein] -> acyl carrier protein + Acetoacetyl-ACP + CO2  (cytosol)
   Genes: (ERR2221279.contigs.RAST.CDS.3546 or ERR2221279.contigs.RAST.CDS.932) and (ERR2221279.contigs.RAST.CDS.1782 or ERR2221279.contigs.RAST.CDS.3541)

84. 3-oxoacyl-[acyl-carrier-protein] reductase (n-C4:0), EC 1.1.1.100
   Acetoacetyl-ACP + H+ + NADPH <-> (3R)-3-Hydroxyacyl-[acyl-carrier protein] + NADP+  (cytosol)
   Genes: ERR2221279.contigs.RAST.CDS.1548 or ERR2221279.contigs.RAST.CDS.3545 or ERR2221279.contigs.RAST.CDS.3221 or ERR2221279.contigs.RAST.CDS.1462 or ERR2221279.contigs.RAST.CDS.2384 or ERR2221279.contigs.RAST.CDS.1559

Genes: ERR2221279.contigs.RAST.CDS.1548, ERR2221279.contigs.RAST.CDS.2384, ERR2221279.contigs.RAST.CDS.1559, ERR2221279.contigs.RAST.CDS.3221, ERR2221279.contigs.RAST.CDS.3545, ERR2221279.contigs.RAST.CDS.1462, ERR2221279.contigs.RAST.CDS.1782, ERR2221279.contigs.RAST.CDS.3541, ERR2221279.contigs.RAST.CDS.3546, ERR2221279.contigs.RAST.CDS.932, ERR2221279.contigs.RAST.CDS.3791, ERR2221279.contigs.RAST.CDS.4098, ERR2221279.contigs.RAST.CDS.810, ERR2221279.contigs.RAST.CDS.906, ERR2221279.contigs.RAST.CDS.2938

Subsystem: Fatty acid synthesis